# Cardiolipin Biosynthesis CL(22:5(4Z,7Z,10Z,13Z,16Z)/14:0/18:0/22:6(4Z,7Z,10Z,13Z,16Z,19Z)) (PW313980)

Organism: Mus musculus
Category: Metabolic
Propagated by homology from PW231334

## Description
Cardiolipin (CL) is an important component of the inner mitochondrial membrane where it constitutes about 20% of the total lipid composition. It is essential for the optimal function of numerous enzymes that are involved in mitochondrial energy metabolism (Wikipedia). Cardiolipin biosynthesis occurs mainly in the mitochondria, but there also exists an alternative synthesis route for CDP-diacylglycerol that takes place in the endoplasmic reticulum. This second route may supplement this pathway. All membrane-localized enzymes are coloured dark green in the image. First, dihydroxyacetone phosphate (or glycerone phosphate) from glycolysis is used by the cytosolic enzyme glycerol-3-phosphate dehydrogenase [NAD(+)] to synthesize sn-glycerol 3-phosphate. Second, the mitochondrial outer membrane enzyme glycerol-3-phosphate acyltransferase esterifies an acyl-group to the sn-1 position of sn-glycerol 3-phosphate to form 1-acyl-sn-glycerol 3-phosphate (lysophosphatidic acid or LPA). Third, the enzyme 1-acyl-sn-glycerol-3-phosphate acyltransferase converts LPA into phosphatidic acid (PA or 1,2-diacyl-sn-glycerol 3-phosphate) by esterifying an acyl-group to the sn-2 position of the glycerol backbone. PA is then transferred to the inner mitochondrial membrane to continue cardiolipin synthesis. Fourth, magnesium-dependent phosphatidate cytidylyltransferase catalyzes the conversion of PA into CDP-diacylglycerol. Fifth, CDP-diacylglycerol--glycerol-3-phosphate 3-phosphatidyltransferase synthesizes phosphatidylglycerophosphate (PGP). Sixth, phosphatidylglycerophosphatase and protein-tyrosine phosphatase dephosphorylates PGP to form phosphatidylglycerol (PG). Last, cardiolipin synthase catalyzes the synthesis of cardiolipin by transferring a phosphatidyl group from a second CDP-diacylglycerol to PG. It requires a divalent metal cation cofactor.

## Reactions among these elements
1. Dihydroxyacetone phosphate + NADH => Glycerol 3-phosphate + NAD; enzyme: Glycerol-3-phosphate dehydrogenase [NAD(+)], cytoplasmic (Gpd1)
2. Osbondoyl-CoA + Glycerol 3-phosphate => Coenzyme A + LysoPA(22:5(4Z,7Z,10Z,13Z,16Z)/0:0); enzyme: Glycerol-3-phosphate acyltransferase (Gpam)

## Proteins
Glycerol-3-phosphate dehydrogenase [NAD(+)], cytoplasmic (Gpd1, P13707); Glycerol-3-phosphate dehydrogenase [NAD(+)], cytoplasmic (Gpd1, Q5DTS5); 1-Acyl-sn-glycerol-3-phosphate acyltransferase epsilon (Agpat5, Q9D1E8); 1-acyl-sn-glycerol-3-phosphate acyltransferase epsilon (Agpat5, Q8CGN6); Phosphatidate cytidylyltransferase 2 (Cds2, Q99L43); Phosphatidate cytidylyltransferase 2 (Cds2, Q6NSU1); CDP-diacylglycerol--glycerol-3-phosphate 3-phosphatidyltransferase, mitochondrial (Pgs1, Q8BHF7); CDP-diacylglycerol--glycerol-3-phosphate 3-phosphatidyltransferase, mitochondrial (Pgs1, Q8R4R7); Phosphatidylglycerophosphatase and protein-tyrosine phosphatase 1 (Ptpmt1, Q66GT5); Phosphatidylglycerophosphatase and protein-tyrosine phosphatase 1 (Ptpmt1, Q9D622); Glycerol-3-phosphate acyltransferase; Cardiolipin synthase

## Genes in the diagram
Gpam, Crls1

## Metabolites
CDP-DG(18:0/22:6(4Z,7Z,10Z,13Z,16Z,19Z)); Coenzyme A; Cytidine monophosphate; Cytidine triphosphate; Dihydroxyacetone phosphate; Glycerol 3-phosphate; Hydrogen Ion; LysoPA(22:5(4Z,7Z,10Z,13Z,16Z)/0:0); NAD; NADH; Osbondoyl-CoA; PA(22:5(4Z,7Z,10Z,13Z,16Z)/14:0); PG(16:0/16:0); Phosphate; Pyrophosphate; Tetradecanoyl-CoA ; Water